One subsystem of AGORA2 Pseudomonas aeruginosa PA21 ST175, a genome-scale metabolic model of Pseudomonas aeruginosa PA21 ST175, version 2.01: 195 reactions and 80 genes (part 2 of 2).
Reactions are grouped by the subsystem they have in other AGORA2 strains.

98. isotetradecanoyl-1-acylglycerol-3-phosphate O-acyltransferase, EC 2.3.1.51
   1-isotetradecanoyl-sn-glycerol 3-phosphate (12-methyl-tridecanoyl, iso-C14) + fa1coa,Iso-C14:0 CoA Isotetradecanoyl-CoA => Coenzyme A + proton + 1,2-diisotetradecanoyl-sn-glycerol 3-phosphate (12-methyl-tridecanoyl, iso-C14)  (cytoplasm)
   Genes: H123_RS13015 or H123_RS12330 or H123_RS17755 or WP_003158329.1 or H123_RS18600
   MetaNetX MNXR28673

99. isotetradecanoyl-phosphatidate cytidylyltransferase, EC 2.7.7.41
   CTP + proton + 1,2-diisotetradecanoyl-sn-glycerol 3-phosphate (12-methyl-tridecanoyl, iso-C14) => CDP-1,2-diisotetradecanoylglycerol (12-methyl-tridecanoyl, iso-C14) + Diphosphate  (cytoplasm)
   Genes: H123_RS17750 or H123_RS04300 or WP_003089962.1 or WP_003092388.1
   MetaNetX MNXR80503

100. isotetradecanoyl-CDPdiacylglycerolsn-glycerol-3-phosphate 3-phosphatidyltransferase, EC 2.7.8.5
   CDP-1,2-diisotetradecanoylglycerol (12-methyl-tridecanoyl, iso-C14) + Glycerol 3-phosphate => CMP + proton + Phosphatidylglycerophosphate (12-methyltridecanoyl, iso-C14)  (cytoplasm)
   Genes: WP_003090349.1 or H123_RS18305 or H123_RS17775
   MetaNetX MNXR28718

101. isotetradecanoyl-Phosphatidylglycerophosphate phosphohydrolase, EC 3.1.3.27
   Water + Phosphatidylglycerophosphate (12-methyltridecanoyl, iso-C14) => Phosphatidylglycerol (12-methyltridecanoyl, iso-C14) + hydrogenphosphate  (cytoplasm)
   Genes: WP_003093304.1 or H123_RS26105
   MetaNetX MNXR28724

102. isotetradecanoyl-CDPdiacylglycerol-serine O-phosphatidyltransferase, EC 2.7.8.8
   CDP-1,2-diisotetradecanoylglycerol (12-methyl-tridecanoyl, iso-C14) + L-serine => CMP + proton + Phosphatidylserine (12-methyl-tridecanoyl, iso-C14)  (cytoplasm)
   Genes: H123_RS31235
   MetaNetX MNXR28685

103. isotetradecanoyl-phosphatidylserine decarboxylase, EC 4.1.1.65
   proton + Phosphatidylserine (12-methyl-tridecanoyl, iso-C14) => Carbon dioxide + Phosphatidylethanolamine (12-methyl-tridecanoyl, iso-C14)  (cytoplasm)
   Genes: H123_RS09325
   MetaNetX MNXR28691

104. isopentadecanoyl-glycerol-3-phosphate O-acyltransferase, EC 2.3.1.15
   Glycerol 3-phosphate + proton + fa3coa,Iso-C15:0 CoA Isopentadecanoyl-CoA => 1-isopentadecanoyl-sn-glycerol 3-phosphate (13-methyl-tetradecanoyl, iso-C15) + Coenzyme A  (cytoplasm)
   Genes: H123_RS04190 or WP_003085061.1 or (H123_RS23705 and H123_RS14155)
   MetaNetX MNXR28665

105. isopentadecanoyl-1-acylglycerol-3-phosphate O-acyltransferase, EC 2.3.1.51
   1-isopentadecanoyl-sn-glycerol 3-phosphate (13-methyl-tetradecanoyl, iso-C15) + fa3coa,Iso-C15:0 CoA Isopentadecanoyl-CoA => Coenzyme A + proton + 1,2-diisopentadecanoyl-sn-glycerol 3-phosphate (13-methyl-tetradecanoyl, iso-C15)  (cytoplasm)
   Genes: H123_RS12330 or H123_RS13015 or WP_003158329.1 or H123_RS18600 or H123_RS17755
   MetaNetX MNXR28674

106. isopentadecanoyl-phosphatidate cytidylyltransferase, EC 2.7.7.41
   CTP + proton + 1,2-diisopentadecanoyl-sn-glycerol 3-phosphate (13-methyl-tetradecanoyl, iso-C15) => CDP-1,2-diisopentadecanoylglycerol (13-methyl-tetradecanoyl, iso-C15) + Diphosphate  (cytoplasm)
   Genes: H123_RS17750 or H123_RS04300 or WP_003089962.1 or WP_003092388.1
   MetaNetX MNXR80504

107. isopentadecanoyl-CDPdiacylglycerolsn-glycerol-3-phosphate 3-phosphatidyltransferase, EC 2.7.8.5
   CDP-1,2-diisopentadecanoylglycerol (13-methyl-tetradecanoyl, iso-C15) + Glycerol 3-phosphate => CMP + proton + Phosphatidylglycerophosphate (13-methyltetradecanoyl, iso-C15)  (cytoplasm)
   Genes: H123_RS17775 or H123_RS18305 or WP_003090349.1
   MetaNetX MNXR28719

108. isopentadecanoyl-Phosphatidylglycerophosphate phosphohydrolase, EC 3.1.3.27
   Water + Phosphatidylglycerophosphate (13-methyltetradecanoyl, iso-C15) => Phosphatidylglycerol (13-methyltetradecanoyl, iso-C15) + hydrogenphosphate  (cytoplasm)
   Genes: WP_003093304.1 or H123_RS26105
   MetaNetX MNXR28725

109. isopentadecanoyl-CDPdiacylglycerol-serine O-phosphatidyltransferase, EC 2.7.8.8
   CDP-1,2-diisopentadecanoylglycerol (13-methyl-tetradecanoyl, iso-C15) + L-serine => CMP + proton + Phosphatidylserine (13-methyl-tetradecanoyl, iso-C15)  (cytoplasm)
   Genes: H123_RS31235
   MetaNetX MNXR28686

110. isopentadecanoyl-phosphatidylserine decarboxylase, EC 4.1.1.65
   proton + Phosphatidylserine (13-methyl-tetradecanoyl, iso-C15) => Carbon dioxide + Phosphatidylethanolamine (13-methyl-tetradecanoyl, iso-C15)  (cytoplasm)
   Genes: H123_RS09325
   MetaNetX MNXR28692

111. isohexadecanoyl-glycerol-3-phosphate O-acyltransferase, EC 2.3.1.15
   Glycerol 3-phosphate + proton + fa6coa,Iso-C16:0 CoA Isohexadecanoyl-CoA => 1-isohexadecanoyl-sn-glycerol 3-phosphate (14-methyl-pentadecanoyl, iso-C16) + Coenzyme A  (cytoplasm)
   Genes: WP_003085061.1 or H123_RS04190 or (H123_RS14155 and H123_RS23705)
   MetaNetX MNXR28667

112. isohexadecanoyl-1-acylglycerol-3-phosphate O-acyltransferase, EC 2.3.1.51
   1-isohexadecanoyl-sn-glycerol 3-phosphate (14-methyl-pentadecanoyl, iso-C16) + fa6coa,Iso-C16:0 CoA Isohexadecanoyl-CoA => Coenzyme A + proton + 1,2-diisohexadecanoyl-sn-glycerol 3-phosphate (14-methyl-pentadecanoyl, iso-C16)  (cytoplasm)
   Genes: H123_RS13015 or H123_RS12330 or WP_003158329.1 or H123_RS18600 or H123_RS17755
   MetaNetX MNXR28676

113. isohexadecanoyl-phosphatidate cytidylyltransferase, EC 2.7.7.41
   CTP + proton + 1,2-diisohexadecanoyl-sn-glycerol 3-phosphate (14-methyl-pentadecanoyl, iso-C16) => CDP-1,2-diisohexadecanoylglycerol (14-methyl-pentadecanoyl, iso-C16) + Diphosphate  (cytoplasm)
   Genes: H123_RS17750 or WP_003092388.1 or WP_003089962.1 or H123_RS04300
   MetaNetX MNXR80506

114. isohexadecanoyl-CDPdiacylglycerolsn-glycerol-3-phosphate 3-phosphatidyltransferase, EC 2.7.8.5
   CDP-1,2-diisohexadecanoylglycerol (14-methyl-pentadecanoyl, iso-C16) + Glycerol 3-phosphate => CMP + proton + Phosphatidylglycerophosphate (14-methylpentadecanoyl, iso-C16)  (cytoplasm)
   Genes: WP_003090349.1 or H123_RS18305 or H123_RS17775
   MetaNetX MNXR28721

115. isohexadecanoyl-Phosphatidylglycerophosphate phosphohydrolase, EC 3.1.3.27
   Water + Phosphatidylglycerophosphate (14-methylpentadecanoyl, iso-C16) => Phosphatidylglycerol (14-methylpentadecanoyl, iso-C16) + hydrogenphosphate  (cytoplasm)
   Genes: WP_003093304.1 or H123_RS26105
   MetaNetX MNXR28727

116. isohexadecanoyl-CDPdiacylglycerol-serine O-phosphatidyltransferase, EC 2.7.8.8
   CDP-1,2-diisohexadecanoylglycerol (14-methyl-pentadecanoyl, iso-C16) + L-serine => CMP + proton + Phosphatidylserine (14-methyl-pentadecanoyl, iso-C16)  (cytoplasm)
   Genes: H123_RS31235
   MetaNetX MNXR28688

117. isohexadecanoyl-phosphatidylserine decarboxylase, EC 4.1.1.65
   proton + Phosphatidylserine (14-methyl-pentadecanoyl, iso-C16) => Carbon dioxide + Phosphatidylethanolamine (14-methyl-pentadecanoyl, iso-C16)  (cytoplasm)
   Genes: H123_RS09325
   MetaNetX MNXR28694

118. isoheptadecanoyl-glycerol-3-phosphate O-acyltransferase, EC 2.3.1.15
   Glycerol 3-phosphate + fa11coa, Iso-C17:0 CoA Isoheptadecanoyl-CoA => 1-isoheptadecanoyl-sn-glycerol 3-phosphate (15-methyl-hexadecanoyl, iso-C17) + Coenzyme A  (cytoplasm)
   Genes: WP_003085061.1 or H123_RS04190 or (H123_RS14155 and H123_RS23705)
   MetaNetX MNXR28662

119. isoheptadecanoyl-1-acylglycerol-3-phosphate O-acyltransferase, EC 2.3.1.51
   1-isoheptadecanoyl-sn-glycerol 3-phosphate (15-methyl-hexadecanoyl, iso-C17) + fa11coa, Iso-C17:0 CoA Isoheptadecanoyl-CoA => Coenzyme A + 1,2-diisoheptadecanoyl-sn-glycerol 3-phosphate (15-methyl-hexadecanoyl, iso-C17)  (cytoplasm)
   Genes: H123_RS17755 or H123_RS18600 or WP_003158329.1 or H123_RS12330 or H123_RS13015
   MetaNetX MNXR28672

120. isoheptadecanoyl-phosphatidate cytidylyltransferase, EC 2.7.7.41
   CTP + proton + 1,2-diisoheptadecanoyl-sn-glycerol 3-phosphate (15-methyl-hexadecanoyl, iso-C17) => CDP-1,2-diisoheptadecanoylglycerol (15-methyl-hexadecanoyl, iso-C17) + Diphosphate  (cytoplasm)
   Genes: H123_RS04300 or WP_003089962.1 or WP_003092388.1 or H123_RS17750
   MetaNetX MNXR80501

121. isoheptadecanoyl-CDPdiacylglycerolsn-glycerol-3-phosphate 3-phosphatidyltransferase, EC 2.7.8.5
   CDP-1,2-diisoheptadecanoylglycerol (15-methyl-hexadecanoyl, iso-C17) + Glycerol 3-phosphate => CMP + proton + Phosphatidylglycerophosphate (15-methyl-hexadecanoyl, iso-C17)  (cytoplasm)
   Genes: WP_003090349.1 or H123_RS18305 or H123_RS17775
   MetaNetX MNXR28716

122. isoheptadecanoyl-Phosphatidylglycerophosphate phosphohydrolase, EC 3.1.3.27
   Water + Phosphatidylglycerophosphate (15-methyl-hexadecanoyl, iso-C17) => Phosphatidylglycerol (15-methyl-hexadecanoyl, iso-C17) + hydrogenphosphate  (cytoplasm)
   Genes: WP_003093304.1 or H123_RS26105
   MetaNetX MNXR28722

123. isoheptadecanoyl-CDPdiacylglycerol-serine O-phosphatidyltransferase, EC 2.7.8.8
   CDP-1,2-diisoheptadecanoylglycerol (15-methyl-hexadecanoyl, iso-C17) + L-serine => CMP + proton + Phosphatidylserine (15-methyl-hexadecanoyl, iso-C17)  (cytoplasm)
   Genes: H123_RS31235
   MetaNetX MNXR28683

124. isoheptadecanoyl-phosphatidylserine decarboxylase, EC 4.1.1.65
   proton + Phosphatidylserine (15-methyl-hexadecanoyl, iso-C17) => Carbon dioxide + Phosphatidylethanolamine (15-methyl-hexadecanoyl, iso-C17)  (cytoplasm)
   Genes: H123_RS09325
   MetaNetX MNXR28689

125. Glycerol-3-Phosphate Dehydrogenase (NAD), EC 1.1.1.94
   Glycerol 3-phosphate + Nicotinamide adenine dinucleotide <=> Dihydroxyacetone phosphate + proton + Nicotinamide adenine dinucleotide - reduced  (cytoplasm)
   Genes: H123_RS07525 or H123_RS07525
   MetaNetX MNXR2438

126. Alkaline Phosphatase, EC 3.1.3.1
   Dihydroxyacetone phosphate + Water => glycerone + hydrogenphosphate  (cytoplasm)
   Genes: WP_003104245.1 or H123_RS06010 or WP_003085359.1 or WP_003105492.1 or WP_003105669.1
   MetaNetX MNXR662

127. glycerol-3-phosphate dehydrogenase (NADP), EC 1.1.1.94
   Glycerol 3-phosphate + Nicotinamide adenine dinucleotide phosphate => Dihydroxyacetone phosphate + proton + Nicotinamide adenine dinucleotide phosphate - reduced  (cytoplasm)
   Genes: H123_RS07525 or H123_RS07525
   Rhea 11099; KEGG R00844; MetaNetX MNXR99877

128. glycerol-3-phosphate dehydrogenase (ubiquinone-8), EC 1.1.99.5
   Glycerol 3-phosphate + Ubiquinone-8 => Dihydroxyacetone phosphate + Ubiquinol-8  (cytoplasm)
   Genes: H123_RS09500 or WP_003098460.1
   MetaNetX MNXR69074

129. glycerol-3-phosphate dehydrogenase (menaquinone-8), EC 1.1.99.5
   Glycerol 3-phosphate + Menaquinone 8 => Dihydroxyacetone phosphate + Menaquinol 8  (cytoplasm)
   Genes: H123_RS23990 or H123_RS04635
   MetaNetX MNXR26706

130. glycerol-3-phosphate dehydrogenase (demethylmenaquinone-8), EC 1.1.99.5
   2-Demethylmenaquinone 8 + Glycerol 3-phosphate => 2-Demethylmenaquinol 8 + Dihydroxyacetone phosphate  (cytoplasm)
   Genes: H123_RS23990 or H123_RS04635
   MetaNetX MNXR69075

131. glycerol 3 phosphate dehydrogenase FAD irreversible
   Flavin adenine dinucleotide oxidized + Glycerol 3-phosphate => Dihydroxyacetone phosphate + Flavin adenine dinucleotide reduced  (cytoplasm)
   Genes: H123_RS04635 or H123_RS23990 or H123_RS09500 or WP_003098460.1

132. Phosphatidylserine syntase (n-C14:0), EC 2.7.8.8
   CDP-1,2-ditetradecanoylglycerol + L-serine => CMP + proton + phosphatidylserine (ditetradecanoyl, n-C14:0)  (cytoplasm)
   Genes: H123_RS31235
   MetaNetX MNXR69813

133. Phosphatidylserine decarboxylase (n-C14:0), EC 4.1.1.65
   proton + phosphatidylserine (ditetradecanoyl, n-C14:0) => Carbon dioxide + phosphatidylethanolamine (ditetradecanoyl, n-C14:0)  (cytoplasm)
   Genes: H123_RS09325
   MetaNetX MNXR69802

134. N-Acyl-L-amino-acid amidohydrolase
   N-Acyl-L-amino acid + Water <=> R total + proton + L-2-Amino acid  (cytoplasm)
   Genes: WP_003082377.1

135. 6-carboxyhexanoate-CoA ligase, EC 6.2.1.14
   ATP + Coenzyme A + Pimelate => AMP + Pimeloyl-CoA + Diphosphate  (cytoplasm)
   MetaNetX MNXR1141

136. diacylglycerol kinase (n-C12:0), EC 2.7.1.107
   1,2-Diacyl-sn-glycerol (didodecanoyl, n-C12:0) + ATP => ADP + proton + 1,2-didodecanoyl-sn-glycerol 3-phosphate  (cytoplasm)
   Genes: WP_003092226.1 or H123_RS04540
   MetaNetX MNXR94179

137. diacylglycerol kinase (n-C14:0), EC 2.7.1.107
   1,2-Diacyl-sn-glycerol (ditetradecanoyl, n-C14:0) + ATP => ADP + proton + 1,2-ditetradecanoyl-sn-glycerol 3-phosphate  (cytoplasm)
   Genes: WP_003092226.1 or H123_RS04540
   MetaNetX MNXR94180

138. diacylglycerol kinase (n-C14:1), EC 2.7.1.107
   1,2-Diacyl-sn-glycerol (ditetradec-7-enoyl, n-C14:1) + ATP => ADP + proton + 1,2-ditetradec-7-enoyl-sn-glycerol 3-phosphate  (cytoplasm)
   Genes: H123_RS04540 or WP_003092226.1
   MetaNetX MNXR94181

139. diacylglycerol kinase (n-C16:0), EC 2.7.1.107
   1,2-Diacyl-sn-glycerol (dihexadecanoyl, n-C16:0) + ATP => ADP + proton + 1,2-dihexadecanoyl-sn-glycerol 3-phosphate  (cytoplasm)
   Genes: WP_003092226.1 or H123_RS04540
   MetaNetX MNXR82117

140. diacylglycerol kinase (n-C16:1), EC 2.7.1.107
   1,2-Diacyl-sn-glycerol (dihexadec-9-enoyl, n-C16:1) + ATP => ADP + proton + 1,2-dihexadec-9-enoyl-sn-glycerol 3-phosphate  (cytoplasm)
   Genes: WP_003092226.1 or H123_RS04540
   MetaNetX MNXR94182

141. diacylglycerol kinase (n-C18:0), EC 2.7.1.107
   1,2-Diacyl-sn-glycerol (dioctadecanoyl, n-C18:0) + ATP => ADP + proton + 1,2-dioctadecanoyl-sn-glycerol 3-phosphate  (cytoplasm)
   Genes: H123_RS04540 or WP_003092226.1
   MetaNetX MNXR94183

142. diacylglycerol kinase (n-C18:1), EC 2.7.1.107
   1,2-Diacyl-sn-glycerol (dioctadec-11-enoyl, n-C18:1) + ATP => ADP + proton + 1,2-dioctadec-11-enoyl-sn-glycerol 3-phosphate  (cytoplasm)
   Genes: WP_003092226.1 or H123_RS04540
   MetaNetX MNXR94184

143. Ethanolamine-Phosphate Cytidylyltransferase, EC 2.7.7.14
   (2-Aminoethyl)phosphonate + CTP + proton => CMP-2-aminoethylphosphonate + Diphosphate  (cytoplasm)
   Genes: H123_RS22185 or H123_RS09115

144. Glycerophosphodiester Phosphodiesterase (Glycerophosphocholine), EC 3.1.4.2, 3.1.4.46
   sn-Glycero-3-phosphocholine + Water => Choline + Glycerol 3-phosphate + proton  (cytoplasm)
   Genes: H123_RS24650 or H123_RS12960 or WP_003105190.1 or H123_RS23280 or H123_RS23815 or WP_003122702.1 or WP_003102904.1
   Rhea 16064; KEGG R01030; MetaNetX MNXR100410

145. Choline dehydrogenase (NADP)
   Choline + Nicotinamide adenine dinucleotide phosphate <=> betaine aldehyde + proton + Nicotinamide adenine dinucleotide phosphate - reduced  (cytoplasm)
   Genes: H123_RS19390 or WP_003158928.1 or H123_RS02480 or WP_003100057.1 or WP_003101300.1 or WP_003120138.1 or H123_RS25925 or H123_RS10495 or H123_RS29985 or H123_RS28755 or WP_003101834.1

146. Phosphatidylcholine:Sterol O-Acyltransferase, EC 2.3.1.43
   cholesterol + Phosphatidylcholine => lysophosphatidylcholine + cholesterol ester  (cytoplasm)
   Genes: H123_RS13740 or WP_003084826.1
   Rhea 21207; KEGG R02114

147. Lysolecithin 2,3-acylmutase
   2-Acyl-Sn-Glycero-3-Phosphocholine <=> lysophosphatidylcholine  (cytoplasm)
   Genes: H123_RS23500 or WP_003095196.1

148. anteisoheptadecanoyl-Diacylglycerol kinase, EC 2.7.1.107
   1,2-Dianteisoheptadecanoyl-sn-glycerol + ATP => ADP + proton + 1,2-dianteisoheptadecanoyl-sn-glycerol 3-phosphate (14-methyl-hexadecanoyl, anteiso-C17)  (cytoplasm)
   Genes: H123_RS04540 or WP_003092226.1
   MetaNetX MNXR28711

149. anteisopentadecanoyl-Diacylglycerol kinase, EC 2.7.1.107
   1,2-Dianteisopentadecanoyl-sn-glycerol + ATP => ADP + proton + 1,2-dianteisopentadecanoyl-sn-glycerol 3-phosphate (12-methyl-tetradecanoyl, anteiso-C15)  (cytoplasm)
   Genes: WP_003092226.1 or H123_RS04540
   MetaNetX MNXR28714

150. isoheptadecanoyl-Diacylglycerol kinase, EC 2.7.1.107
   1,2-Diisoheptadecanoyl-sn-glycerol + ATP => ADP + proton + 1,2-diisoheptadecanoyl-sn-glycerol 3-phosphate (15-methyl-hexadecanoyl, iso-C17)  (cytoplasm)
   Genes: H123_RS04540 or WP_003092226.1
   MetaNetX MNXR28710

151. isohexadecanoyl-Diacylglycerol kinase, EC 2.7.1.107
   1,2-Diisohexadecanoyl-sn-glycerol + ATP => ADP + proton + 1,2-diisohexadecanoyl-sn-glycerol 3-phosphate (14-methyl-pentadecanoyl, iso-C16)  (cytoplasm)
   Genes: H123_RS04540 or WP_003092226.1
   MetaNetX MNXR28715

152. isopentadecanoyl-Diacylglycerol kinase, EC 2.7.1.107
   1,2-Diisopentadecanoyl-sn-glycerol + ATP => ADP + proton + 1,2-diisopentadecanoyl-sn-glycerol 3-phosphate (13-methyl-tetradecanoyl, iso-C15)  (cytoplasm)
   Genes: WP_003092226.1 or H123_RS04540
   MetaNetX MNXR28713

153. isotetradecanoyl-Diacylglycerol kinase, EC 2.7.1.107
   1,2-Diisotetradecanoyl-sn-glycerol + ATP => ADP + proton + 1,2-diisotetradecanoyl-sn-glycerol 3-phosphate (12-methyl-tridecanoyl, iso-C14)  (cytoplasm)
   Genes: H123_RS04540 or WP_003092226.1
   MetaNetX MNXR28712

154. Lysophospholipase L1 (2-acylglycerophosphoethanolamine, n-C12:0), EC 3.1.1.5
   1-Acyl-sn-glycero-3-phosphoethanolamine (n-C12:0) + Water => laurate + sn-Glycero-3-phosphoethanolamine + proton  (cytoplasm)
   Genes: H123_RS12755 or H123_RS05985
   MetaNetX MNXR94194

155. Glycerophosphodiester phosphodiesterase (Glycerophosphoethanolamine), EC 3.1.4.46
   sn-Glycero-3-phosphoethanolamine + Water => Ethanolamine + Glycerol 3-phosphate + proton  (cytoplasm)
   Genes: WP_003105190.1 or H123_RS24650 or H123_RS12960 or H123_RS23280 or H123_RS23815 or WP_003122702.1 or WP_003102904.1
   MetaNetX MNXR2803

156. Lysophospholipase L1 (2-acylglycerophosphoethanolamine, n-C14:0), EC 3.1.1.5
   1-Acyl-sn-glycero-3-phosphoethanolamine (n-C14:0) + Water => sn-Glycero-3-phosphoethanolamine + proton + tetradecanoate (n-C14:0)  (cytoplasm)
   Genes: H123_RS12755 or H123_RS05985
   MetaNetX MNXR3277

157. Lysophospholipase L1 (2-acylglycerophosphoethanolamine, n-C14:1), EC 3.1.1.5
   1-Acyl-sn-glycero-3-phosphoethanolamine (n-C14:1) + Water => sn-Glycero-3-phosphoethanolamine + proton + tetradecenoate (n-C14:1)  (cytoplasm)
   Genes: H123_RS12755 or H123_RS05985
   MetaNetX MNXR94195

158. Lysophospholipase L1 (2-acylglycerophosphoethanolamine, n-C16:0), EC 3.1.1.5
   1-Acyl-sn-glycero-3-phosphoethanolamine (n-C16:0) + Water => sn-Glycero-3-phosphoethanolamine + proton + Hexadecanoate (n-C16:0)  (cytoplasm)
   Genes: H123_RS12755 or H123_RS05985
   MetaNetX MNXR3279

159. Lysophospholipase L1 (2-acylglycerophosphoethanolamine, n-C16:1), EC 3.1.1.5
   1-Acyl-sn-glycero-3-phosphoethanolamine (n-C16:1) + Water => sn-Glycero-3-phosphoethanolamine + proton + Hexadecenoate (n-C16:1)  (cytoplasm)
   Genes: H123_RS12755 or H123_RS05985
   MetaNetX MNXR94196

160. Lysophospholipase L1 (2-acylglycerophosphoethanolamine, n-C18:0), EC 3.1.1.5
   1-Acyl-sn-glycero-3-phosphoethanolamine (n-C18:0) + Water => sn-Glycero-3-phosphoethanolamine + proton + octadecanoate (n-C18:0)  (cytoplasm)
   Genes: H123_RS05985 or H123_RS12755
   MetaNetX MNXR80382

161. Lysophospholipase L1 (2-acylglycerophosphoethanolamine, n-C18:1), EC 3.1.1.5
   1-Acyl-sn-glycero-3-phosphoethanolamine (n-C18:1) + Water => sn-Glycero-3-phosphoethanolamine + proton + octadecenoate (n-C18:1)  (cytoplasm)
   Genes: H123_RS12755 or H123_RS05985
   MetaNetX MNXR80383

162. Lysophospholipase L1 (2-acylglycerophosphoglycerol, n-C12:0), EC 3.1.1.5
   1-Acyl-sn-glycero-3-phosphoglycerol (n-C12:0) + Water => laurate + Glycerophosphoglycerol + proton  (cytoplasm)
   Genes: H123_RS05985 or H123_RS12755
   MetaNetX MNXR94197

163. Glycerophosphodiester phosphodiesterase (Glycerophosphoglycerol), EC 3.1.4.46
   Glycerophosphoglycerol + Water => Glycerol 3-phosphate + Glycerol + proton  (cytoplasm)
   Genes: H123_RS24650 or H123_RS12960 or WP_003105190.1 or H123_RS23280 or H123_RS23815 or WP_003122702.1 or WP_003102904.1
   MetaNetX MNXR69183

164. Lysophospholipase L1 (2-acylglycerophosphoglycerol, n-C14:0), EC 3.1.1.5
   1-Acyl-sn-glycero-3-phosphoglycerol (n-C14:0) + Water => Glycerophosphoglycerol + proton + tetradecanoate (n-C14:0)  (cytoplasm)
   Genes: H123_RS05985 or H123_RS12755
   MetaNetX MNXR94198

165. Lysophospholipase L1 (2-acylglycerophosphoglycerol, n-C14:1), EC 3.1.1.5
   1-Acyl-sn-glycero-3-phosphoglycerol (n-C14:1) + Water => Glycerophosphoglycerol + proton + tetradecenoate (n-C14:1)  (cytoplasm)
   Genes: H123_RS12755 or H123_RS05985
   MetaNetX MNXR94199

166. Lysophospholipase L1 (2-acylglycerophosphoglycerol, n-C16:0), EC 3.1.1.5
   1-Acyl-sn-glycero-3-phosphoglycerol (n-C16:0) + Water => Glycerophosphoglycerol + proton + Hexadecanoate (n-C16:0)  (cytoplasm)
   Genes: H123_RS12755 or H123_RS05985
   MetaNetX MNXR94200

167. Lysophospholipase L1 (2-acylglycerophosphoglycerol, n-C16:1), EC 3.1.1.5
   1-Acyl-sn-glycero-3-phosphoglycerol (n-C16:1) + Water => Glycerophosphoglycerol + proton + Hexadecenoate (n-C16:1)  (cytoplasm)
   Genes: H123_RS05985 or H123_RS12755
   MetaNetX MNXR94201

168. Lysophospholipase L1 (2-acylglycerophosphoglycerol, n-C18:0), EC 3.1.1.5
   1-Acyl-sn-glycero-3-phosphoglycerol (n-C18:0) + Water => Glycerophosphoglycerol + proton + octadecanoate (n-C18:0)  (cytoplasm)
   Genes: H123_RS05985 or H123_RS12755
   MetaNetX MNXR94202

169. Lysophospholipase L1 (2-acylglycerophosphoglycerol, n-C18:1), EC 3.1.1.5
   1-Acyl-sn-glycero-3-phosphoglycerol (n-C18:1) + Water => Glycerophosphoglycerol + proton + octadecenoate (n-C18:1)  (cytoplasm)
   Genes: H123_RS12755 or H123_RS05985
   MetaNetX MNXR69346

170. Lysophospholipase L2 (2-acylglycerophosphotidate, n-C12:0), EC 3.1.1.5
   2-dodecanoyl-sn-glycerol 3-phosphate + Water => laurate + Glycerol 3-phosphate + 2 proton  (cytoplasm)
   Genes: H123_RS12755 or H123_RS05985
   MetaNetX MNXR69347

171. Lysophospholipase L2 (2-acylglycerophosphotidate, n-C14:0), EC 3.1.1.5
   2-tetradecanoyl-sn-glycerol 3-phosphate + Water => Glycerol 3-phosphate + 2 proton + tetradecanoate (n-C14:0)  (cytoplasm)
   Genes: H123_RS05985 or H123_RS12755
   MetaNetX MNXR69348

172. Lysophospholipase L2 (2-acylglycerophosphotidate, n-C14:1), EC 3.1.1.5
   2-tetradec-7-enoyl-sn-glycerol 3-phosphate + Water => Glycerol 3-phosphate + 2 proton + tetradecenoate (n-C14:1)  (cytoplasm)
   Genes: H123_RS12755 or H123_RS05985
   MetaNetX MNXR69349

173. Lysophospholipase L2 (2-acylglycerophosphotidate, n-C16:0), EC 3.1.1.5
   2-hexadecanoyl-sn-glycerol 3-phosphate + Water => Glycerol 3-phosphate + 2 proton + Hexadecanoate (n-C16:0)  (cytoplasm)
   Genes: H123_RS12755 or H123_RS05985
   MetaNetX MNXR83224

174. Lysophospholipase L2 (2-acylglycerophosphotidate, n-C16:1), EC 3.1.1.5
   2-hexadec-9-enoyl-sn-glycerol 3-phosphate + Water => Glycerol 3-phosphate + 2 proton + Hexadecenoate (n-C16:1)  (cytoplasm)
   Genes: H123_RS05985 or H123_RS12755
   MetaNetX MNXR80385

175. Lysophospholipase L2 (2-acylglycerophosphotidate, n-C18:0), EC 3.1.1.5
   2-octadecanoyl-sn-glycerol 3-phosphate + Water => Glycerol 3-phosphate + 2 proton + octadecanoate (n-C18:0)  (cytoplasm)
   Genes: H123_RS12755 or H123_RS05985
   MetaNetX MNXR83225

176. Lysophospholipase L2 (2-acylglycerophosphotidate, n-C18:1), EC 3.1.1.5
   2-octadec-11-enoyl-sn-glycerol 3-phosphate + Water => Glycerol 3-phosphate + 2 proton + octadecenoate (n-C18:1)  (cytoplasm)
   Genes: H123_RS12755 or H123_RS05985
   MetaNetX MNXR69352

177. Lysophospholipase L2 (2-acylglycerophosphoethanolamine, n-C12:0), EC 3.1.1.5
   2-Acyl-sn-glycero-3-phosphoethanolamine (n-C12:0) + Water => laurate + sn-Glycero-3-phosphoethanolamine + proton  (cytoplasm)
   Genes: H123_RS05985 or H123_RS12755
   MetaNetX MNXR94217

178. Lysophospholipase L2 (2-acylglycerophosphoethanolamine, n-C14:0), EC 3.1.1.5
   2-Acyl-sn-glycero-3-phosphoethanolamine (n-C14:0) + Water => sn-Glycero-3-phosphoethanolamine + proton + tetradecanoate (n-C14:0)  (cytoplasm)
   Genes: H123_RS12755 or H123_RS05985
   MetaNetX MNXR3312

179. Lysophospholipase L2 (2-acylglycerophosphoethanolamine, n-C14:1), EC 3.1.1.5
   2-Acyl-sn-glycero-3-phosphoethanolamine (n-C14:1) + Water => sn-Glycero-3-phosphoethanolamine + proton + tetradecenoate (n-C14:1)  (cytoplasm)
   Genes: H123_RS05985 or H123_RS12755
   MetaNetX MNXR94218

180. Lysophospholipase L2 (2-acylglycerophosphoethanolamine, n-C16:0), EC 3.1.1.5
   2-Acyl-sn-glycero-3-phosphoethanolamine (n-C16:0) + Water => sn-Glycero-3-phosphoethanolamine + proton + Hexadecanoate (n-C16:0)  (cytoplasm)
   Genes: H123_RS05985 or H123_RS12755
   MetaNetX MNXR69370

181. Lysophospholipase L2 (2-acylglycerophosphoethanolamine, n-C16:1), EC 3.1.1.5
   2-Acyl-sn-glycero-3-phosphoethanolamine (n-C16:1) + Water => sn-Glycero-3-phosphoethanolamine + proton + Hexadecenoate (n-C16:1)  (cytoplasm)
   Genes: H123_RS12755 or H123_RS05985
   MetaNetX MNXR94219

182. Lysophospholipase L2 (2-acylglycerophosphoethanolamine, n-C18:0), EC 3.1.1.5
   2-Acyl-sn-glycero-3-phosphoethanolamine (n-C18:0) + Water => sn-Glycero-3-phosphoethanolamine + proton + octadecanoate (n-C18:0)  (cytoplasm)
   Genes: H123_RS05985 or H123_RS12755
   MetaNetX MNXR69371

183. Lysophospholipase L2 (2-acylglycerophosphoethanolamine, n-C18:1), EC 3.1.1.5
   2-Acyl-sn-glycero-3-phosphoethanolamine (n-C18:1) + Water => sn-Glycero-3-phosphoethanolamine + proton + octadecenoate (n-C18:1)  (cytoplasm)
   Genes: H123_RS12755 or H123_RS05985
   MetaNetX MNXR94220

184. Lysophospholipase L2 (2-acylglycerophosphoglycerol, n-C12:0), EC 3.1.1.5
   2-Acyl-sn-glycero-3-phosphoglycerol (n-C12:0) + Water => laurate + Glycerophosphoglycerol + proton  (cytoplasm)
   Genes: H123_RS12755 or H123_RS05985
   MetaNetX MNXR94221

185. Lysophospholipase L2 (2-acylglycerophosphoglycerol, n-C14:0), EC 3.1.1.5
   2-Acyl-sn-glycero-3-phosphoglycerol (n-C14:0) + Water => Glycerophosphoglycerol + proton + tetradecanoate (n-C14:0)  (cytoplasm)
   Genes: H123_RS12755 or H123_RS05985
   MetaNetX MNXR94222

186. Lysophospholipase L2 (2-acylglycerophosphoglycerol, n-C14:1), EC 3.1.1.5
   2-Acyl-sn-glycero-3-phosphoglycerol (n-C14:1) + Water => Glycerophosphoglycerol + proton + tetradecenoate (n-C14:1)  (cytoplasm)
   Genes: H123_RS05985 or H123_RS12755
   MetaNetX MNXR94223

187. Lysophospholipase L2 (2-acylglycerophosphoglycerol, n-C16:0), EC 3.1.1.5
   2-Acyl-sn-glycero-3-phosphoglycerol (n-C16:0) + Water => Glycerophosphoglycerol + proton + Hexadecanoate (n-C16:0)  (cytoplasm)
   Genes: H123_RS05985 or H123_RS12755
   MetaNetX MNXR94224

188. Lysophospholipase L2 (2-acylglycerophosphoglycerol, n-C16:1), EC 3.1.1.5
   2-Acyl-sn-glycero-3-phosphoglycerol (n-C16:1) + Water => Glycerophosphoglycerol + proton + Hexadecenoate (n-C16:1)  (cytoplasm)
   Genes: H123_RS05985 or H123_RS12755
   MetaNetX MNXR94225

189. Lysophospholipase L2 (2-acylglycerophosphoglycerol, n-C18:0), EC 3.1.1.5
   2-Acyl-sn-glycero-3-phosphoglycerol (n-C18:0) + Water => Glycerophosphoglycerol + proton + octadecanoate (n-C18:0)  (cytoplasm)
   Genes: H123_RS12755 or H123_RS05985
   MetaNetX MNXR94226

190. Lysophospholipase L2 (2-acylglycerophosphoglycerol, n-C18:1), EC 3.1.1.5
   2-Acyl-sn-glycero-3-phosphoglycerol (n-C18:1) + Water => Glycerophosphoglycerol + proton + octadecenoate (n-C18:1)  (cytoplasm)
   Genes: H123_RS05985 or H123_RS12755
   MetaNetX MNXR94227

191. Serine-phosphoethanolamine ethanolaminephosphohydrolase
   Water + Serine phosphoethanolamine <=> O-phosphonatoethanaminium(1-) + proton + L-serine  (cytoplasm)
   Genes: H123_RS09385

192. Phosphoethanolamine Cytidyltransferase, EC 2.7.7.14
   CTP + O-phosphonatoethanaminium(1-) + proton => CDP-ethanolamine(1-) + Diphosphate  (cytoplasm)
   Genes: H123_RS09115 or H123_RS22185
   Rhea 24595; KEGG R02038; MetaNetX MNXR102498

193. Alkyl Acylglycerol Phosphoethanolamine Transferase
   1-alkyl 2-acylglycerol + CDP-ethanolamine(1-) + proton => 1-alkyl 2-acylglycerol 3-phosphoethanolamine + CMP + Water  (cytoplasm)
   Genes: WP_003094129.1 or H123_RS12000

194. S-Adenosyl-L-Methionine:Ethanolamine-Phosphate N-Methyltransferase, EC 2.1.1.103
   S-Adenosyl-L-methionine + O-phosphonatoethanaminium(1-) <=> N-methylethanolaminium phosphate(1-) + S-Adenosyl-L-homocysteine + proton  (cytoplasm)
   Genes: WP_003113243.1
   KEGG R02037; MetaNetX MNXR105345

195. CTP:N-methylethanolamine-phosphate cytidylyltransferase
   N-methylethanolaminium phosphate(1-) + CTP + proton <=> CDP-N-methylethanolamine + Diphosphate  (cytoplasm)
   Genes: H123_RS04390 or WP_003092359.1

Subsystem: Glycerophospholipid metabolism